One subsystem of AGORA 1.03 Citrobacter freundii UCI 31, a genome-scale metabolic model of Citrobacter freundii UCI 31: 14 reactions and 15 genes.

reaction | equation | compartment | EC | gene rule | PMID
3,4-Dihydroxy-2-butanone-4-phosphate synthase | D-ribulose 5-phosphate(2-) => 3,4-dihydroxy-2-butanone 4-phosphate + Formate + H+ | cytosol | 4.1.99.12 | g.212102.CDS.3376 and g.212102.CDS.2685 | -
riboflavin synthase | 4-(1-D-Ribitylamino)-5-aminouracil + 3,4-dihydroxy-2-butanone 4-phosphate => 6,7-Dimethyl-8-(1-D-ribityl)lumazine + 2 H2O + phosphate | cytosol | 2.5.1.78, 2.5.1.9 | g.212102.CDS.315 | -
riboflavin synthase | 2 6,7-Dimethyl-8-(1-D-ribityl)lumazine => 4-(1-D-Ribitylamino)-5-aminouracil + Riboflavin | cytosol | 2.5.1.9 | g.212102.CDS.1321 | -
flavin reductase (NAD) | H+ + NADH + Riboflavin => NAD+ + Reduced riboflavin | cytosol | 1.5.1.36, 1.5.1.41 | g.212102.CDS.531 | -
Riboflavin Kinase | ATP + Riboflavin => ADP + FMN + H+ | cytosol | 2.7.1.26 | g.212102.CDS.38 and g.212102.CDS.38 | -
FMN Adenylyltransferase | ATP + FMN + H+ => FAD + Diphosphate | cytosol | 2.7.7.2 | g.212102.CDS.38 and g.212102.CDS.38 | -
FMN reductase | FMN + H+ + NADH => Reduced FMN + NAD+ | cytosol | 1.5.1.-, 1.5.1.36, 1.5.1.39 | g.212102.CDS.1607 | -
Ferroxidase | 4 Fe2+ + 4 H+ + O2 => 4 Fe3+ + 2 H2O | cytosol | 1.16.3.1 | g.212102.CDS.1133 or g.212102.CDS.4336 | -
GTP cyclohydrolase II | GTP + 3 H2O => 2,5-Diamino-6-hydroxy-4-(5-phosphoribosylamino)-pyrimidine + Formate + 2 H+ + Diphosphate | cytosol | - | g.212102.CDS.2685 | -
diaminohydroxyphosphoribosylaminopyrimidine deaminase | 2,5-Diamino-6-hydroxy-4-(5-phosphoribosylamino)-pyrimidine + H2O + H+ => 5-Amino-6-(5-phosphoribosylamino)uracil + Ammonium | cytosol | - | g.212102.CDS.928 and g.212102.CDS.928 | -
5-amino-6-(5-phosphoribosylamino)uracil reductase | 5-Amino-6-(5-phosphoribosylamino)uracil + H+ + NADPH => 5-Amino-6-(5-phosphoribitylamino)uracil + NADP+ | cytosol | 1.1.1.193 | g.212102.CDS.928 or g.212102.CDS.928 | -
pyrimidine phosphatase | 5-Amino-6-(5-phosphoribitylamino)uracil + H2O => 4-(1-D-Ribitylamino)-5-aminouracil + phosphate | cytosol | 3.1.3.-, 3.1.3.104 | unknown gene | -
GTP diphosphokinase | ATP + GTP => AMP + Guanosine 3-diphosphate 5-triphosphate + H+ | cytosol | 2.7.6.5 | g.212102.CDS.3845 or g.212102.CDS.4260 | -
5-Nucleotidase (dTMP) | H2O + NMN => phosphate + N-Ribosylnicotinamide | cytosol | 3.1.3.35, 3.1.3.5, 3.1.3.89 | (g.212102.CDS.4690 or g.212102.CDS.796) or g.212102.CDS.251 | -

Subsystem: Vitamin B2 metabolism